Valine, leucine, and isoleucine metabolism in Enterobacter aerogenes KCTC 2190
Subsystem of AGORA 1.03 Enterobacter aerogenes KCTC 2190, a genome-scale metabolic model of Enterobacter aerogenes KCTC 2190. It holds 31 reactions and 32 genes.

1. dihydroxy-acid dehydratase (2,3-dihydroxy-3-methylbutanoate), EC 4.2.1.9
   (R)-2,3-Dihydroxy-3-methylbutanoate => 3-methyl-2-oxobutanoate + H2O  (cytosol)
   Genes: 1028307.3.peg.1538

2. 3-methyl-2-oxobutanoate synthase
   3-Carboxy-3-hydroxy-4-methylpentanoate + CoA + H+ <=> 3-methyl-2-oxobutanoate + Acetyl-CoA + H2O  (cytosol)
   Genes: 1028307.3.peg.2229 or 1028307.3.peg.286

3. 2-oxoisovalerate dehydrogenase (acylating; 3-methyl-2-oxobutanoate), EC 1.2.1.25
   3-methyl-2-oxobutanoate + CoA + NAD+ => CO2 + isobutyryl-CoA(4-) + NADH  (cytosol)

4. acyl-CoA dehydrogenase (Isobutiryl-CoA), EC 1.3.99.2
   2 isobutyryl-CoA(4-) + O2 => 2 2-Methylprop-2-enoyl-CoA + 2 H2O  (cytosol)
   Genes: g.55.peg.2287 or g.55.peg.1194

5. Valine Transaminase, EC 2.6.1.42, 2.6.1.6
   2-Oxoglutarate + L-valine <=> 3-methyl-2-oxobutanoate + L-glutamate(1-)  (cytosol)
   Genes: 1028307.3.peg.1537

6. Valine-pyruvate aminotransferase, reversible, EC 2.6.1.66
   pyruvate + L-valine <=> 3-methyl-2-oxobutanoate + L-alanine  (cytosol)
   Genes: 1028307.3.peg.1227

7. Isoleucine Transaminase, EC 2.6.1.42
   2-Oxoglutarate + L-isoleucine <=> 3-methyl-2-oxopentanoate + L-glutamate(1-)  (cytosol)
   Genes: 1028307.3.peg.1537

8. 2-oxoisovalerate dehydrogenase (acylating; 3-methyl-2-oxopentanoate), EC 1.2.1, 1.2.1.25
   3-methyl-2-oxopentanoate + CoA + NAD+ => 2-methylbutanoyl-CoA(4-) + CO2 + NADH  (cytosol)

9. (S)-2-methylbutanoyl-CoA:oxygen 2,3-oxidoreductase, EC 1.3.99.2
   2 2-methylbutanoyl-CoA(4-) + O2 => 2 2-methylcrotonoyl-CoA(4-) + 2 H2O  (cytosol)
   Genes: g.55.peg.1194 or g.55.peg.2287

10. Leucine Transaminase, EC 2.6.1.42, 2.6.1.6, 2.6.1.67
   2-Oxoglutarate + L-leucine <=> 4-methyl-2-oxopentanoate + L-glutamate(1-)  (cytosol)
   Genes: 1028307.3.peg.1537

11. 2-oxoisovalerate dehydrogenase (acylating; 4-methyl-2-oxopentaoate), EC 1.2.1, 1.2.1.25
   4-methyl-2-oxopentanoate + CoA + NAD+ <=> CO2 + Isovaleryl-CoA + NADH  (cytosol)
   Genes: unknown gene

12. 3 hydroxyisobutyrate dehydrogenase
   3-hydroxy-2-methylpropanoate + NAD+ => 2-methyl-3-oxopropanoate + H+ + NADH  (cytosol)
   Genes: g.55.peg.4641 or g.55.peg.2549 or g.55.peg.977

13. methylmalonate-semialdehyde dehydrogenase, EC 1.2.1.27
   2-methyl-3-oxopropanoate + CoA + NAD+ => CO2 + NADH + Propanoyl-CoA  (cytosol)
   Genes: g.55.peg.1559

14. 3-isopropylmalate dehydrogenase (EC 1.1.1.85)
   3-Carboxy-2-hydroxy-4-methylpentanoate + NAD+ <=> 3-Carboxy-4-methyl-2-oxopentanoate + H+ + NADH  (cytosol)
   Genes: 1028307.3.peg.2228

15. 2-Oxo-4-methyl-3-carboxypentanoate decarboxylation, EC 1.1.1.85
   3-Carboxy-4-methyl-2-oxopentanoate + H+ => 4-methyl-2-oxopentanoate + CO2  (cytosol)
   Genes: g.55.peg.1849

16. 3-isopropylmalate dehydratase, EC 4.2.1.33
   3-Carboxy-2-hydroxy-4-methylpentanoate <=> 2-Isopropylmaleate + H2O  (cytosol)
   Genes: 1028307.3.peg.2226 or 1028307.3.peg.2227

17. 2-isopropylmalate hydratase, EC 4.2.1.33
   2-Isopropylmaleate + H2O <=> 3-Carboxy-3-hydroxy-4-methylpentanoate  (cytosol)
   Genes: g.55.peg.1593 or g.55.peg.1557 or (g.55.peg.1593 and g.55.peg.1557)

18. ketol-acid reductoisomerase (2,3-dihydroxy-3-methylbutanoate), EC 1.1.1.383, 1.1.1.86
   (R)-2,3-Dihydroxy-3-methylbutanoate + NADP+ <=> (S)-2-Acetolactate + H+ + NADPH  (cytosol)
   Genes: 1028307.3.peg.1541

19. 2-Acetolactate pyruvate-lyase (carboxylating), EC 2.2.1.6
   (S)-2-Acetolactate + Thiamine diphosphate <=> Hydroxy ethyl Thiamin diphosphate + pyruvate  (cytosol)
   Genes: 1028307.3.peg.1369 or 1028307.3.peg.1370 or 1028307.3.peg.1535 or 1028307.3.peg.1536 or 1028307.3.peg.2232 or 1028307.3.peg.2233 or 1028307.3.peg.3496

20. (S)-2-Aceto-2-hydroxybutanoate pyruvate-lyase (carboxylating)
   2-Oxobutanoate + Hydroxy ethyl Thiamin diphosphate <=> (S)-2-Aceto-2-hydroxybutanoate + Thiamine diphosphate  (cytosol)
   Genes: 1028307.3.peg.1369 or 1028307.3.peg.1370 or 1028307.3.peg.1535 or 1028307.3.peg.1536 or 1028307.3.peg.2232 or 1028307.3.peg.2233 or 1028307.3.peg.3496

21. (S)-2-Aceto-2-hydroxybutanoate isomerase
   (S)-2-Aceto-2-hydroxybutanoate <=> (R)-3-Hydroxy-3-methyl-2-oxopentanoate  (cytosol)
   Genes: g.55.peg.555 or g.55.peg.555

22. (R)-2,3-Dihydroxy-3-methylpentanoate:NADP+ oxidoreductase
   (R)-2,3-Dihydroxy-3-methylpentanoate + NADP+ <=> (R)-3-Hydroxy-3-methyl-2-oxopentanoate + H+ + NADPH  (cytosol)
   Genes: g.55.peg.555 or g.55.peg.555

23. ketol-acid reductoisomerase (2-Acetolactate), EC 1.1.1.86
   (S)-2-Aceto-2-hydroxybutanoate + H+ + NADPH <=> (R)-2,3-Dihydroxy-3-methylpentanoate + NADP+  (cytosol)
   Genes: 1028307.3.peg.1541

24. Dihydroxy-acid dehydratase (2,3-dihydroxy-3-methylpentanoate), EC 4.2.1.9
   (R)-2,3-Dihydroxy-3-methylpentanoate => 3-methyl-2-oxopentanoate + H2O  (cytosol)
   Genes: 1028307.3.peg.1538

25. pyruvatethiamin diphosphate acetaldehydetransferase
   H+ + pyruvate + Thiamine diphosphate => CO2 + Hydroxy ethyl Thiamin diphosphate  (cytosol)
   Genes: 1028307.3.peg.1369 or 1028307.3.peg.1370 or 1028307.3.peg.1535 or 1028307.3.peg.1536 or 1028307.3.peg.2232 or 1028307.3.peg.2233 or 1028307.3.peg.3496

26. Lipoamide synthase
   S-Acetyldihydrolipoamide + Thiamine diphosphate => Hydroxy ethyl Thiamin diphosphate + lipoamide  (cytosol)
   Genes: g.55.peg.1133

27. (S)-2-Acetolactate isomerase
   (S)-2-Acetolactate <=> 2-Oxo-3-hydroxyisovalerate  (cytosol)
   Genes: g.55.peg.555

28. ketol-acid reductoisomerase (2,3-dihydroxy-3-methylbutanoate)
   (R)-2,3-Dihydroxy-3-methylbutanoate + NADP+ <=> 2-Oxo-3-hydroxyisovalerate + H+ + NADPH  (cytosol)
   Genes: 1028307.3.peg.1541

29. 2-Methylacetyl-CoA thiolase, EC 2.3.1.16, 2.3.1.9
   2-methylacetoacetyl-CoA(4-) + CoA => Acetyl-CoA + Propanoyl-CoA  (cytosol)
   Genes: g.55.peg.2466 or g.55.peg.4135 or g.55.peg.529

30. methylmalonate-semialdehyde dehydrogenase (malonic semialdehyde), EC 1.2.1, 1.2.1.18, 1.2.1.27
   CoA + 3-oxopropanoate + NAD+ => Acetyl-CoA + CO2 + NADH  (cytosol)
   Genes: g.55.peg.1559

31. 3-oxoacid CoA-transferase (Succinyl-CoA: acetoacetate), EC 2.8.3.5
   acetoacetate + Succinyl-CoA => Acetoacetyl-CoA + Succinate  (cytosol)
   Genes: g.55.peg.2737 or g.55.peg.2146

Genes: g.55.peg.555, 1028307.3.peg.2229, 1028307.3.peg.286, 1028307.3.peg.1369, 1028307.3.peg.1370, 1028307.3.peg.1535, 1028307.3.peg.1536, 1028307.3.peg.2232, 1028307.3.peg.2233, 1028307.3.peg.3496, g.55.peg.1194, g.55.peg.2287, 1028307.3.peg.1538, g.55.peg.4641, g.55.peg.2549, g.55.peg.977, 1028307.3.peg.1537, 1028307.3.peg.2228, 1028307.3.peg.2226, 1028307.3.peg.2227, g.55.peg.1593, g.55.peg.1557, 1028307.3.peg.1541, g.55.peg.1133, g.55.peg.2466, g.55.peg.4135, g.55.peg.529, g.55.peg.1559, g.55.peg.2737, g.55.peg.2146, g.55.peg.1849, 1028307.3.peg.1227